1189613.3 (emmamglass/ProbioticsAndWomensHealth): Citrate cycle (TCA cycle)
Organism: Staphylococcus massiliensis CCUG 55927
13 reactions and 16 genes.
The model file names no subsystems; reactions are grouped by the subsystem or pathway that their identifiers have in BiGG, VMH, KEGG or MetaCyc, so a group may be only a fragment of its pathway.
Identifiers like spet:CEP67_02605 are KEGG genes, often of other species, which seem to stand in for this genome's matching genes.

1. Malate Dehydrogenase (Nad), EC 1.1.1.299, 1.1.1.37
   L-Malate + NAD ⇌ Oxaloacetate + NADH + H+  (cytosol)
   Genes: spet:CEP67_02605

2. Citrate Synthase, EC 2.3.3.1, 2.3.3.16, 2.3.3.3
   H2O + Acetyl-CoA + Oxaloacetate → Citrate + CoA + H+  (cytosol)
   Genes: sfq:C7J90_10020

3. Aconitate Hydratase, EC 4.2.1.3, 4.2.1.4
   Citrate ⇌ H2O + cis-Aconitate  (cytosol)
   Genes: ssch:LH95_06880

4. Aconitate Hydratase, Cytoplasmic, Putative / Citrate Hydro-Lyase/Aconitase, Putative, EC 4.2.1.3
   cis-Aconitate + H2O ⇌ Isocitrate  (cytosol)
   Genes: ssch:LH95_06880

5. Isocitrate:Nadp+ Oxidoreductase, EC 1.1.1.42
   Isocitrate + NADP ⇌ NADPH + H+ + Oxalosuccinate  (cytosol)
   Genes: scar:DWB96_05920

6. IDH (ambiguous), EC 1.1.1.42, 4.1.1.-
   Oxalosuccinate + H+ → CO2 + 2-Oxoglutarate  (cytosol)
   Genes: scar:DWB96_05920

7. 2-Oxoglutarate Dehydrogenase E1 Component, Putative / Oxoglutarate Decarboxylase, Putative / Alpha-Ketoglutaric Dehydrogenase, Putative, EC 1.2.4.2
   TPP + 2-Oxoglutarate + H+ → 3-Carboxy-1-hydroxypropyl-ThPP + CO2  (cytosol)
   Genes: sxy:BE24_04470

8. 2-oxoglutarate dehydrogenase E1 component, putative / oxoglutarate decarboxylase, putative / alpha-ketoglutaric dehydrogenase, putative, EC 1.2.4.2
   Enzyme N6-(lipoyl)lysine + 3-Carboxy-1-hydroxypropyl-ThPP ⇌ S-Succinyldihydrolipoamide-E + TPP  (cytosol)
   Genes: sxy:BE24_04470

9. 2-oxoacid dehydrogenase family protein, EC 2.3.1.61
   Succinyl-CoA + Dihydrolipoamide-E ⇌ S-Succinyldihydrolipoamide-E + CoA  (cytosol)
   Genes: suh:SAMSHR1132_12530

10. Complex_II, EC 1.3.5.1
   Succinate + Q ⇌ Fumarate + QH2  (cytosol)
   Genes: ssd:SPSINT_0849 or sfq:C7J90_07520 or bgj:AWC36_18675 or pao:Pat9b_1582 or sdo:SD1155_07980

11. Fumarate Hydratase, EC 4.2.1.2
   L-Malate ⇌ H2O + Fumarate  (cytosol)
   Genes: ccv:CCV52592_0433 or schr:DWB92_04645

12. Succinate Thiokinase, EC 6.2.1.5
   ATP + CoA + Succinate ⇌ ADP + Phosphate + Succinyl-CoA  (cytosol)
   Genes: skl:C7J89_09560 or sha:SH1668

13. Pyruvic Carboxylase, EC 6.4.1.1
   ATP + Pyruvate + H2CO3 → ADP + Phosphate + Oxaloacetate + H+  (cytosol)
   Genes: scoh:BZ166_00310